AGORA2 Cutibacterium acnes HL050PA1: Transport, extracellular (part 1 of 3)
Organism: Cutibacterium acnes HL050PA1
463 reactions and 116 genes.

reaction | equation | compartment | EC | gene rule | PMID
Transport of D-Glucuronate (in),1-hydroxy S-ibuprofen-glucuronide | 1-hydroxy S-ibuprofen-glucuronide [extracellular space] → 1-hydroxy S-ibuprofen-glucuronide [cytosol] | several | - | 765100.3.1829_58.peg | -
beta-glucuronidase reaction product export,1-hydroxy S-ibuprofen | 1-hydroxy S-ibuprofen [cytosol] → 1-hydroxy S-ibuprofen [extracellular space] | several | - | - | -
transport of D-Glucuronate 1-OH-midazolam-glucuronide | 1-OH-midazolam-glucuronide [extracellular space] → 1-OH-midazolam-glucuronide [cytosol] | several | - | 765100.3.1829_58.peg | -
beta-glucuronidase reaction product export 1-OH-midazolam | 1-OH-midazolam [cytosol] → 1-OH-midazolam [extracellular space] | several | - | - | -
2-Demethylmenaquinone 8 uptake via ABC transporter | 2-Demethylmenaquinone 8 [extracellular space] + ATP [cytosol] + H2O [cytosol] → 2-Demethylmenaquinone 8 [cytosol] + ADP [cytosol] + H+ [cytosol] + phosphate [cytosol] | several | - | - | -
transport of D-Glucuronate 2-hydroxy-atorvastatin-acyl-glucuronide | 2-hydroxy-atorvastatin-acyl-glucuronide [extracellular space] → 2-hydroxy-atorvastatin-acyl-glucuronide [cytosol] | several | - | 765100.3.1829_58.peg | -
beta-glucuronidase reaction product export 2-hydroxy-atorvastatin-acid / ortho-hydroxy-atorvastatin acid | 2-hydroxy-atorvastatin-acid / ortho-hydroxy-atorvastatin acid [cytosol] → 2-hydroxy-atorvastatin-acid / ortho-hydroxy-atorvastatin acid [extracellular space] | several | - | - | -
transport of D-Glucuronate 2-hydroxy-atorvastatin-lactone-glucuronide | 2-hydroxy-atorvastatin-lactone-glucuronide [extracellular space] → 2-hydroxy-atorvastatin-lactone-glucuronide [cytosol] | several | - | 765100.3.1829_58.peg | -
beta-glucuronidase reaction product export 2-hydroxy-atorvastatin-lactone / ortho-hydroxy-atorvastatin lactone | 2-hydroxy-atorvastatin-lactone / ortho-hydroxy-atorvastatin lactone [cytosol] → 2-hydroxy-atorvastatin-lactone / ortho-hydroxy-atorvastatin lactone [extracellular space] | several | - | - | -
Transport of D-Glucuronate (in),2-hydroxy S-ibuprofen-glucuronide | 2-hydroxy S-ibuprofen-glucuronide [extracellular space] → 2-hydroxy S-ibuprofen-glucuronide [cytosol] | several | - | 765100.3.1829_58.peg | -
beta-glucuronidase reaction product export,2-hydroxy-S-ibuprofen | 2-hydroxy-S-ibuprofen [cytosol] → 2-hydroxy-S-ibuprofen [extracellular space] | several | - | - | -
transport of D-Glucuronate 2-Hydroxy Carbamazepine Glucuronide | 2-Hydroxy Carbamazepine Glucuronide [extracellular space] → 2-Hydroxy Carbamazepine Glucuronide [cytosol] | several | - | 765100.3.1829_58.peg | -
beta-glucuronidase reaction product export 2-Hydroxycarbamazepine | 2-Hydroxycarbamazepine [cytosol] → 2-Hydroxycarbamazepine [extracellular space] | several | - | - | -
transport of D-Glucuronate 2-Hydroxymetronidazole Glucuronide | 2-Hydroxymetronidazole Glucuronide [extracellular space] → 2-Hydroxymetronidazole Glucuronide [cytosol] | several | - | 765100.3.1829_58.peg | -
beta-glucuronidase reaction product export 2-Hydroxymetronidazole | 2-Hydroxymetronidazole [cytosol] → 2-Hydroxymetronidazole [extracellular space] | several | - | - | -
Transport of D-Glucuronate (in),3-hydroxy S-ibuprofen-glucuronide | 3-hydroxy S-ibuprofen-glucuronide [extracellular space] → 3-hydroxy S-ibuprofen-glucuronide [cytosol] | several | - | 765100.3.1829_58.peg | -
beta-glucuronidase reaction product export,3-hydroxy S-ibuprofen | 3-hydroxy S-ibuprofen [cytosol] → 3-hydroxy S-ibuprofen [extracellular space] | several | - | - | -
beta-glucuronidase reaction product export 3-methoxy-acetaminophen | 3-methoxy-acetaminophen [cytosol] → 3-methoxy-acetaminophen [extracellular space] | several | - | - | -
transport of D-Glucuronate 3-Hydroxy Carbamazepine Glucuronide | 3-Hydroxy Carbamazepine Glucuronide [extracellular space] → 3-Hydroxy Carbamazepine Glucuronide [cytosol] | several | - | 765100.3.1829_58.peg | -
beta-glucuronidase reaction product export 3-Hydroxycarbamazepine | 3-Hydroxycarbamazepine [cytosol] → 3-Hydroxycarbamazepine [extracellular space] | several | - | - | -
transport of D-Glucuronate 3-Hydroxydesloratadine Glucuronide | 3-Hydroxydesloratadine Glucuronide [extracellular space] → 3-Hydroxydesloratadine Glucuronide [cytosol] | several | - | 765100.3.1829_58.peg | -
beta-glucuronidase reaction product export 3-Hydroxydesloratadine | 3-Hydroxydesloratadine [cytosol] → 3-Hydroxydesloratadine [extracellular space] | several | - | - | -
transport of D-Glucuronate 3-Hydroxy N-Desethylamiodarone Glucuronide (3-Hydroxy_MDEA_Glc) (M15) | 3-Hydroxy N-Desethylamiodarone Glucuronide (3-Hydroxy_MDEA_Glc) (M15) [extracellular space] → 3-Hydroxy N-Desethylamiodarone Glucuronide (3-Hydroxy_MDEA_Glc) (M15) [cytosol] | several | - | 765100.3.1829_58.peg | -
beta-glucuronidase reaction product export 3-Hydroxy N-Desethylamiodarone (3-Hydroxy_MDEA) (M8) | 3-Hydroxy N-Desethylamiodarone (3-Hydroxy_MDEA) (M8) [cytosol] → 3-Hydroxy N-Desethylamiodarone (3-Hydroxy_MDEA) (M8) [extracellular space] | several | - | - | -
transport of D-Glucuronate 3-Hydroxymorphinan O-Glucuronide | 3-Hydroxymorphinan O-Glucuronide [extracellular space] → 3-Hydroxymorphinan O-Glucuronide [cytosol] | several | - | 765100.3.1829_58.peg | -
beta-glucuronidase reaction product export 3-Hydroxymorphinan | 3-Hydroxymorphinan [cytosol] → 3-Hydroxymorphinan [extracellular space] | several | - | - | -
transport of D-Glucuronate 4-Dehydroxytempol 1-O-Glucuronide | 4-Dehydroxytempol 1-O-Glucuronide [extracellular space] → 4-Dehydroxytempol 1-O-Glucuronide [cytosol] | several | - | 765100.3.1829_58.peg | -
beta-glucuronidase reaction product export 4-Dehydroxytempol | 4-Dehydroxytempol [cytosol] → 4-Dehydroxytempol [extracellular space] | several | - | - | -
transport of D-Glucuronate 4-OH-midazolam-glucuronide | 4-OH-midazolam-glucuronide [extracellular space] → 4-OH-midazolam-glucuronide [cytosol] | several | - | 765100.3.1829_58.peg | -
beta-glucuronidase reaction product export 4-OH-midazolam | 4-OH-midazolam [cytosol] → 4-OH-midazolam [extracellular space] | several | - | - | -
transport of D-Glucuronate 4-Hydroxydiclofenac Glucuronide | 4-Hydroxydiclofenac Glucuronide [extracellular space] → 4-Hydroxydiclofenac Glucuronide [cytosol] | several | - | 765100.3.1829_58.peg | -
beta-glucuronidase reaction product export 4-Hydroxydiclofenac | 4-Hydroxydiclofenac [cytosol] → 4-Hydroxydiclofenac [extracellular space] | several | - | - | -
transport of D-Glucuronate 4-Hydroxybenzyl Ketoprofen Glucuronide | 4-Hydroxybenzyl Ketoprofen Glucuronide [extracellular space] → 4-Hydroxybenzyl Ketoprofen Glucuronide [cytosol] | several | - | 765100.3.1829_58.peg | -
beta-glucuronidase reaction product export 4-Hydroxybenzyl Ketoprofen | 4-Hydroxybenzyl Ketoprofen [cytosol] → 4-Hydroxybenzyl Ketoprofen [extracellular space] | several | - | - | -
transport of D-Glucuronate 4-Hydroxy Levamisole Glucuronide | 4-Hydroxy Levamisole Glucuronide [extracellular space] → 4-Hydroxy Levamisole Glucuronide [cytosol] | several | - | 765100.3.1829_58.peg | -
beta-glucuronidase reaction product export 4-Hydroxy Levamisole (M1) | 4-Hydroxy Levamisole (M1) [cytosol] → 4-Hydroxy Levamisole (M1) [extracellular space] | several | - | - | -
transport of D-Glucuronate 4-Hydroxymethamphetamine Glucuronide | 4-Hydroxymethamphetamine Glucuronide [extracellular space] → 4-Hydroxymethamphetamine Glucuronide [cytosol] | several | - | 765100.3.1829_58.peg | -
beta-glucuronidase reaction product export 4-Hydroxymethamphetamine | 4-Hydroxymethamphetamine [cytosol] → 4-Hydroxymethamphetamine [extracellular space] | several | - | - | -
transport of D-Glucuronate 4-Hydroxypropranolol Glucuronide | 4-Hydroxypropranolol Glucuronide [extracellular space] → 4-Hydroxypropranolol Glucuronide [cytosol] | several | - | 765100.3.1829_58.peg | -
beta-glucuronidase reaction product export 4-Hydroxypropanolol | 4-Hydroxypropanolol [cytosol] → 4-Hydroxypropanolol [extracellular space] | several | - | - | -
transport of D-Glucuronate 4-Hydroxy Triazolam Glucuronide | 4-Hydroxy Triazolam Glucuronide [extracellular space] → 4-Hydroxy Triazolam Glucuronide [cytosol] | several | - | 765100.3.1829_58.peg | -
beta-glucuronidase reaction product export 4-Hydroxytriazolam | 4-Hydroxytriazolam [cytosol] → 4-Hydroxytriazolam [extracellular space] | several | - | - | -
transport of D-Glucuronate 4-Hydroxyvoriconazole Glucuronide | 4-Hydroxyvoriconazole Glucuronide [extracellular space] → 4-Hydroxyvoriconazole Glucuronide [cytosol] | several | - | 765100.3.1829_58.peg | -
beta-glucuronidase reaction product export 4-Hydroxyvoriconazole | 4-Hydroxyvoriconazole [cytosol] → 4-Hydroxyvoriconazole [extracellular space] | several | - | - | -
transport of D-Glucuronate 5-hydroxy-fluvastatin-glucuronide | 5-hydroxy-fluvastatin-glucuronide [extracellular space] → 5-hydroxy-fluvastatin-glucuronide [cytosol] | several | - | 765100.3.1829_58.peg | -
beta-glucuronidase reaction product export 5-hydroxy-fluvastatin | 5-hydroxy-fluvastatin [cytosol] → 5-hydroxy-fluvastatin [extracellular space] | several | - | - | -
transport of D-Glucuronate 5-Hydroxy-Sulfapyridine-O-Glucuronide | 5-Hydroxy-Sulfapyridine-O-Glucuronide [extracellular space] → 5-Hydroxy-Sulfapyridine-O-Glucuronide [cytosol] | several | - | 765100.3.1829_58.peg | -
beta-glucuronidase reaction product export 5-Hydroxy-Sulfapyridine | 5-Hydroxy-Sulfapyridine [cytosol] → 5-Hydroxy-Sulfapyridine [extracellular space] | several | - | - | -
transport of D-Glucuronate 6-beta-OH-gliclazide-glucuronide | 6-beta-OH-gliclazide-glucuronide [extracellular space] → 6-beta-OH-gliclazide-glucuronide [cytosol] | several | - | 765100.3.1829_58.peg | -
beta-glucuronidase reaction product export 6-beta-OH-gliclazide | 6-beta-OH-gliclazide [cytosol] → 6-beta-OH-gliclazide [extracellular space] | several | - | - | -
transport of D-Glucuronate 6-hydroxy-fluvastatin-glucuronide | 6-hydroxy-fluvastatin-glucuronide [extracellular space] → 6-hydroxy-fluvastatin-glucuronide [cytosol] | several | - | 765100.3.1829_58.peg | -
beta-glucuronidase reaction product export 6-hydroxy-fluvastatin | 6-hydroxy-fluvastatin [cytosol] → 6-hydroxy-fluvastatin [extracellular space] | several | - | - | -
Transport of D-Glucuronate (in),7-beta-OH-gliclazide-glucuronide | 7-beta-OH-gliclazide-glucuronide [extracellular space] → 7-beta-OH-gliclazide-glucuronide [cytosol] | several | - | 765100.3.1829_58.peg | -
beta-glucuronidase reaction product export,7-beta-OH-gliclazide | 7-beta-OH-gliclazide [cytosol] → 7-beta-OH-gliclazide [extracellular space] | several | - | - | -
transport of D-Glucuronate 7-hydroxy-Efavirenz Glucuronide | 7-hydroxy-Efavirenz Glucuronide [extracellular space] → 7-hydroxy-Efavirenz Glucuronide [cytosol] | several | - | 765100.3.1829_58.peg | -
beta-glucuronidase reaction product export 7-hydroxy-Efavirenz | 7-hydroxy-Efavirenz [cytosol] → 7-hydroxy-Efavirenz [extracellular space] | several | - | - | -
transport of D-Glucuronate 8 14-Dihydroxyefavirenz Glucuronide | 8,14-Dihydroxyefavirenz Glucuronide [extracellular space] → 8,14-Dihydroxyefavirenz Glucuronide [cytosol] | several | - | 765100.3.1829_58.peg | -
beta-glucuronidase reaction product export 8 14-Dihydroxyefavirenz | 8,14-Dihydroxyefavirenz [cytosol] → 8,14-Dihydroxyefavirenz [extracellular space] | several | - | - | -
transport of D-Glucuronate 8-hydroxy-Efavirenz Glucuronide | 8-hydroxy-Efavirenz Glucuronide [extracellular space] → 8-hydroxy-Efavirenz Glucuronide [cytosol] | several | - | 765100.3.1829_58.peg | -
beta-glucuronidase reaction product export 8-hydroxy-Efavirenz | 8-hydroxy-Efavirenz [cytosol] → 8-hydroxy-Efavirenz [extracellular space] | several | - | - | -
N-Acetyl-D-glucosamine transport via PEP:Pyr PTS | N-acetyl-D-glucosamine [extracellular space] + Phosphoenolpyruvate [cytosol] → N-acetyl-D-glucosamine 6-phosphate(2-) [cytosol] + Pyruvate [cytosol] | several | 2.7.1.69 | HMPREF9598_RS00980 and (HMPREF9598_RS01225 or HMPREF9598_RS07395) and unknown gene and (HMPREF9598_RS07395 or HMPREF9598_RS01225) | -
transport of D-Glucuronate Acetaminophen glucuronide | Acetaminophen glucuronide [extracellular space] → Acetaminophen glucuronide [cytosol] | several | - | 765100.3.1829_58.peg | -
transport of D-Glucuronate Acetaminophen Glucuronide | Acetaminophen Glucuronide [extracellular space] → Acetaminophen Glucuronide [cytosol] | several | - | 765100.3.1829_58.peg | -
beta-glucuronidase reaction product export Acetaminophen | acetaminophen/ paracetamol [cytosol] → acetaminophen/ paracetamol [extracellular space] | several | - | - | -
R acetoin diffusion | (R)-Acetoin [extracellular space] ⇌ (R)-Acetoin [cytosol] | several | - | - | -
transport of D-Glucuronate Acetyl 4-Aminobenzoylglycine Glucuronide | Acetyl 4-Aminobenzoylglycine Glucuronide [extracellular space] → Acetyl 4-Aminobenzoylglycine Glucuronide [cytosol] | several | - | 765100.3.1829_58.peg | -
beta-glucuronidase reaction product export Acetyl 4-Aminobenzoylglycine | Acetyl 4-Aminobenzoylglycine [cytosol] → Acetyl 4-Aminobenzoylglycine [extracellular space] | several | - | - | -
acetate transporter | Acetate [extracellular space] ⇌ Acetate [cytosol] | several | - | - | -
Adenosylcobalamin transport via ABC system | Adenosylcobalamin [extracellular space] + ATP [cytosol] + H2O [cytosol] → Adenosylcobalamin [cytosol] + ADP [cytosol] + H+ [cytosol] + phosphate [cytosol] | several | - | 765100.3.1965_54.peg or 765100.3.1966_56.peg or 765100.3.1967_55.peg or 765100.3.2194_56.peg | -
L-alanyl-L-aspartate transport via ABC system | L-alanyl-L-aspartate [extracellular space] + ATP [cytosol] + H2O [cytosol] → ADP [cytosol] + L-alanyl-L-aspartate [cytosol] + H+ [cytosol] + phosphate [cytosol] | several | - | HMPREF9598_RS08110 or (HMPREF9598_RS08115 or HMPREF9598_RS04555) or HMPREF9598_RS10675 or HMPREF9598_RS08130 | -
L-alanyl-L-glutamine transport via ABC system | L-alanyl-L-glutamine [extracellular space] + ATP [cytosol] + H2O [cytosol] → ADP [cytosol] + L-alanyl-L-glutamine [cytosol] + H+ [cytosol] + phosphate [cytosol] | several | - | HMPREF9598_RS08110 or (HMPREF9598_RS04555 or HMPREF9598_RS08115) or HMPREF9598_RS10675 or HMPREF9598_RS08130 | -
L-alanyl-L-glutamate transport via ABC system | L-alanyl-L-glutamate [extracellular space] + ATP [cytosol] + H2O [cytosol] → ADP [cytosol] + L-alanyl-L-glutamate [cytosol] + H+ [cytosol] + phosphate [cytosol] | several | - | HMPREF9598_RS08110 or (HMPREF9598_RS08115 or HMPREF9598_RS04555) or HMPREF9598_RS10675 or HMPREF9598_RS08130 | -
L-alanylglycine transport via ABC system | L-alanylglycine [extracellular space] + ATP [cytosol] + H2O [cytosol] → ADP [cytosol] + L-alanylglycine [cytosol] + H+ [cytosol] + phosphate [cytosol] | several | - | HMPREF9598_RS08110 or (HMPREF9598_RS04555 or HMPREF9598_RS08115) or HMPREF9598_RS10675 or HMPREF9598_RS08130 | -
L-alanyl-L-histidine transport via ABC system | L-alanyl-L-histidine [extracellular space] + ATP [cytosol] + H2O [cytosol] → ADP [cytosol] + L-alanyl-L-histidine [cytosol] + H+ [cytosol] + phosphate [cytosol] | several | - | HMPREF9598_RS08110 or (HMPREF9598_RS04555 or HMPREF9598_RS08115) or HMPREF9598_RS10675 or HMPREF9598_RS08130 | -
L-alanyl-L-leucine transport via ABC system | L-alanyl-L-leucine [extracellular space] + ATP [cytosol] + H2O [cytosol] → ADP [cytosol] + L-alanyl-L-leucine [cytosol] + H+ [cytosol] + phosphate [cytosol] | several | - | HMPREF9598_RS08110 or (HMPREF9598_RS08115 or HMPREF9598_RS04555) or HMPREF9598_RS10675 or HMPREF9598_RS08130 | -
Transport of Alanine via Pat4 | L-alanine [extracellular space] ⇌ L-alanine [cytosol] | several | - | 765100.3.240.peg or 765100.3.646.peg or 765100.3.1778.peg or 765100.3.1779.peg | -
L-alanyl-L-threonine transport via ABC system | L-alanyl-L-threonine [extracellular space] + ATP [cytosol] + H2O [cytosol] → ADP [cytosol] + L-alanyl-L-threonine [cytosol] + H+ [cytosol] + phosphate [cytosol] | several | - | HMPREF9598_RS08110 or (HMPREF9598_RS04555 or HMPREF9598_RS08115) or HMPREF9598_RS10675 or HMPREF9598_RS08130 | -
L-alanine transport in via proton symport | L-alanine [extracellular space] + H+ [extracellular space] → L-alanine [cytosol] + H+ [cytosol] | several | - | HMPREF9598_RS03475 | -
Allatoin transport in via proton symport | Allantoin [extracellular space] + H+ [extracellular space] ⇌ Allantoin [cytosol] + H+ [cytosol] | several | - | HMPREF9598_RS09185 | -
transport of D-Glucuronate 4-Hydroxyalprazolam Glucuronide | 4-Hydroxyalprazolam Glucuronide [extracellular space] → 4-Hydroxyalprazolam Glucuronide [cytosol] | several | - | 765100.3.1829_58.peg | -
beta-glucuronidase reaction product export 4-Hydroxyalprazolam | 4-Hydroxyalprazolam [cytosol] → 4-Hydroxyalprazolam [extracellular space] | several | - | - | -
transport of D-Glucuronate Alpha-Hydroxyalprazolam Glucuronide | Alpha-Hydroxyalprazolam Glucuronide [extracellular space] → Alpha-Hydroxyalprazolam Glucuronide [cytosol] | several | - | 765100.3.1829_58.peg | -
beta-glucuronidase reaction product export Alpha-Hydroxyalprazolam | Alpha-Hydroxyalprazolam [cytosol] → Alpha-Hydroxyalprazolam [extracellular space] | several | - | - | -
transport of D-Glucuronate Desmethylalfentanil Glucuronide (AM14 Glucuronide) | Desmethylalfentanil Glucuronide (AM14 Glucuronide) [extracellular space] → Desmethylalfentanil Glucuronide (AM14 Glucuronide) [cytosol] | several | - | 765100.3.1829_58.peg | -
beta-glucuronidase reaction product export Desmethylalfentanil (AM14) | Desmethylalfentanil (AM14) [cytosol] → Desmethylalfentanil (AM14) [extracellular space] | several | - | - | -
beta-glucuronidase reaction product export AM1c (cyclosporine) | AM1c (cyclosporine) [cytosol] → AM1c (cyclosporine) [extracellular space] | several | - | - | -
transport of D-Glucuronate AM1c-glucuronide (cyclosporine) | AM1c-glucuronide (cyclosporine) [extracellular space] → AM1c-glucuronide (cyclosporine) [cytosol] | several | - | 765100.3.1829_58.peg | -
transport of D-Glucuronate N-(4-Hydroxyphenyl)Propanamide Glucuronide (AM5 Glucuronide) | N-(4-Hydroxyphenyl)Propanamide Glucuronide (AM5 Glucuronide) [extracellular space] → N-(4-Hydroxyphenyl)Propanamide Glucuronide (AM5 Glucuronide) [cytosol] | several | - | 765100.3.1829_58.peg | -
beta-glucuronidase reaction product export N-(4-Hydroxyphenyl)Propanamide (AM5) | N-(4-Hydroxyphenyl)Propanamide (AM5) [cytosol] → N-(4-Hydroxyphenyl)Propanamide (AM5) [extracellular space] | several | - | - | -
transport of D-Glucuronate Desmethylnoralfentanil Glucuronide (AM6 Glucuronide) | Desmethylnoralfentanil Glucuronide (AM6 Glucuronide) [extracellular space] → Desmethylnoralfentanil Glucuronide (AM6 Glucuronide) [cytosol] | several | - | 765100.3.1829_58.peg | -
beta-glucuronidase reaction product export Desmethylnoralfentanil (AM6) | Desmethylnoralfentanil (AM6) [cytosol] → Desmethylnoralfentanil (AM6) [extracellular space] | several | - | - | -
transport of D-Glucuronate Carboxylamiodarone Glucuronide (M19) | Carboxylamiodarone Glucuronide (M19) [extracellular space] → Carboxylamiodarone Glucuronide (M19) [cytosol] | several | - | 765100.3.1829_58.peg | -
beta-glucuronidase reaction product export Carboxylamiodarone (M12) | Carboxylamiodarone (M12) [cytosol] → Carboxylamiodarone (M12) [extracellular space] | several | - | - | -
transport of D-Glucuronate Amiodarone Glucuronide (M16) | Amiodarone Glucuronide (M16) [extracellular space] → Amiodarone Glucuronide (M16) [cytosol] | several | - | 765100.3.1829_58.peg | -
beta-glucuronidase reaction product export Amiodarone | Amiodarone [cytosol] → Amiodarone [extracellular space] | several | - | - | -
transport of D-Glucuronate Amantadine M6 Glucuronide | Amantadine M6 Glucuronide [extracellular space] → Amantadine M6 Glucuronide [cytosol] | several | - | 765100.3.1829_58.peg | -
beta-glucuronidase reaction product export Oxidation Product Of M3 M6 | Oxidation Product Of M3 M6 [cytosol] → Oxidation Product Of M3 M6 [extracellular space] | several | - | - | -
transport of D-Glucuronate 4-Aminobenzoylglycine Glucuronide | 4-Aminobenzoylglycine Glucuronide [extracellular space] → 4-Aminobenzoylglycine Glucuronide [cytosol] | several | - | 765100.3.1829_58.peg | -
beta-glucuronidase reaction product export 4-Aminobenzoylglycine | 4-Aminobenzoylglycine [cytosol] → 4-Aminobenzoylglycine [extracellular space] | several | - | - | -
arbutin transport via PEP:Pyr PTS | Arbutin [extracellular space] + Phosphoenolpyruvate [cytosol] → Arbutin 6-phosphate [cytosol] + Pyruvate [cytosol] | several | - | HMPREF9598_RS05375 and HMPREF9598_RS00980 and HMPREF9598_RS05375 and HMPREF9598_RS05375 and unknown gene | -
L-arabinose transport via ABC system | D-Arabinose [extracellular space] + ATP [cytosol] + H2O [cytosol] → ADP [cytosol] + D-Arabinose [cytosol] + H+ [cytosol] + phosphate [cytosol] | several | - | - | -
L-asparagine reversible transport via proton symport | L-asparagine [extracellular space] + H+ [extracellular space] ⇌ L-asparagine [cytosol] + H+ [cytosol] | several | - | - | -
beta-glucuronidase reaction product export atorvastatin-acid | atorvastatin-acid [cytosol] → atorvastatin-acid [extracellular space] | several | - | - | -
transport of D-Glucuronate atorvastatin-acyl-glucuronide / G2 | atorvastatin-acyl-glucuronide / G2 [extracellular space] → atorvastatin-acyl-glucuronide / G2 [cytosol] | several | - | 765100.3.1829_58.peg | -
transport of D-Glucuronate atorvastatin-ether-glucuronide -G1 | atorvastatin-ether-glucuronide -G1 [extracellular space] → atorvastatin-ether-glucuronide -G1 [cytosol] | several | - | 765100.3.1829_58.peg | -
transport of D-Glucuronate atorvastatin-lactone-ether-glucuronide / G3 | atorvastatin-lactone-ether-glucuronide / G3 [extracellular space] → atorvastatin-lactone-ether-glucuronide / G3 [cytosol] | several | - | 765100.3.1829_58.peg | -
beta-glucuronidase reaction product export atorvastatin-lactone | atorvastatin-lactone [cytosol] → atorvastatin-lactone [extracellular space] | several | - | - | -
transport of D-Glucuronate Bis-(P-Hydroxy-Phenyl)-Pyridyl-2-Methane Glucuronide | Bis-(P-Hydroxy-Phenyl)-Pyridyl-2-Methane Glucuronide [extracellular space] → Bis-(P-Hydroxy-Phenyl)-Pyridyl-2-Methane Glucuronide [cytosol] | several | - | 765100.3.1829_58.peg | -
beta-glucuronidase reaction product export (Bis-(P-Hydroxyphenyl)-Pyridyl-2-Methane | (Bis-(P-Hydroxyphenyl)-Pyridyl-2-Methane [cytosol] → (Bis-(P-Hydroxyphenyl)-Pyridyl-2-Methane [extracellular space] | several | - | - | -
beta-glucuronidase reaction product export BILR 355 | BILR 355 [cytosol] → BILR 355 [extracellular space] | several | - | - | -
transport of D-Glucuronate BILR M10 | BILR M10 [extracellular space] → BILR M10 [cytosol] | several | - | 765100.3.1829_58.peg | -
transport of D-Glucuronate BILR M12 | BILR M12 [extracellular space] → BILR M12 [cytosol] | several | - | 765100.3.1829_58.peg | -
beta-glucuronidase reaction product export BILR M14 | BILR M14 [cytosol] → BILR M14 [extracellular space] | several | - | - | -
transport of D-Glucuronate BILR M15 | BILR M15 [extracellular space] → BILR M15 [cytosol] | several | - | 765100.3.1829_58.peg | -
transport of D-Glucuronate BILR M16 | BILR M16 [extracellular space] → BILR M16 [cytosol] | several | - | 765100.3.1829_58.peg | -
beta-glucuronidase reaction product export BILR M7 | BILR M7 [cytosol] → BILR M7 [extracellular space] | several | - | - | -
transport of D-Glucuronate Bosentan Glucuronide | Bosentan Glucuronide [extracellular space] → Bosentan Glucuronide [cytosol] | several | - | 765100.3.1829_58.peg | -
beta-glucuronidase reaction product export Bosentan | Bosentan [cytosol] → Bosentan [extracellular space] | several | - | - | -
Biotin transport via ABC system | ATP [cytosol] + Biotin [extracellular space] + H2O [cytosol] → ADP [cytosol] + Biotin [cytosol] + H+ [cytosol] + phosphate [cytosol] | several | - | 765100.3.1542_17.peg or 765100.3.1543_18.peg | -
transport of D-Glucuronate Benzoic acid glucuronide | Benzoic Acid Glucuronide [extracellular space] → Benzoic Acid Glucuronide [cytosol] | several | - | 765100.3.1829_58.peg | -
beta-glucuronidase reaction product export Benzoate | benzoate [cytosol] → benzoate [extracellular space] | several | - | - | -
Transport of D-Glucuronate (in),S-carboxy ibuprofen glucuronide | S-carboxy ibuprofen glucuronide [extracellular space] → S-carboxy ibuprofen glucuronide [cytosol] | several | - | 765100.3.1829_58.peg | -
beta-glucuronidase reaction product export,S-carboxy ibuprofen | S-carboxy ibuprofen [cytosol] → S-carboxy ibuprofen [extracellular space] | several | - | - | -
Calcium transport via proton antiport, irreversible | calcium(2+) [extracellular space] + H+ [cytosol] → calcium(2+) [cytosol] + H+ [extracellular space] | several | - | - | -
Cob(1)alamin transport via ABC system | ATP [cytosol] + Cob(I)alamin [extracellular space] + H2O [cytosol] → ADP [cytosol] + Cob(I)alamin [cytosol] + H+ [cytosol] + phosphate [cytosol] | several | 3.6.3.33 | HMPREF9598_RS02090 and unknown gene and HMPREF9598_RS02085 and unknown gene | -
Cob(II)alamin transport via ABC system | ATP [cytosol] + Cob(II)alamin [extracellular space] + H2O [cytosol] → ADP [cytosol] + Cob(II)alamin [cytosol] + H+ [cytosol] + phosphate [cytosol] | several | - | HMPREF9598_RS02085 and unknown gene and HMPREF9598_RS02090 | -
transport of D-Glucuronate Carbamazepine Glucuronide | Carbamazepine Glucuronide [extracellular space] → Carbamazepine Glucuronide [cytosol] | several | - | 765100.3.1829_58.peg | -
beta-glucuronidase reaction product export Carbamazepine | Carbamazepine [cytosol] → Carbamazepine [extracellular space] | several | - | - | -
cadmium transport out via ABC system | ATP [cytosol] + Cadmium [cytosol] + H2O [cytosol] → ADP [cytosol] + Cadmium [extracellular space] + H+ [cytosol] + phosphate [cytosol] | several | 3.6.3.3, 3.6.3.46 | HMPREF9598_RS09025 or HMPREF9598_RS07320 | -
cadmium transport out via antiport, reversible | Cadmium [cytosol] + H+ [extracellular space] + potassium [extracellular space] ⇌ Cadmium [extracellular space] + H+ [cytosol] + potassium [cytosol] | several | - | HMPREF9598_RS04785 | -
potassium transport via uniport reversible (facilitated diffusion) | potassium [extracellular space] ⇌ potassium [cytosol] | several | - | - | -
potassium proton antiporter irreversible | H+ [extracellular space] + potassium [cytosol] → H+ [cytosol] + potassium [extracellular space] | several | - | HMPREF9598_RS05650 or HMPREF9598_RS05645 | -
H+/K+ Gastric/Non-Gastric P-ATPase And ABC ATPase | ATP [cytosol] + H2O [cytosol] + potassium [extracellular space] → ADP [cytosol] + H+ [extracellular space] + potassium [cytosol] + phosphate [cytosol] | several | 3.6.3.10, 3.6.3.12 | HMPREF9598_RS02040 or HMPREF9598_RS02045 or HMPREF9598_RS02035 | -
Zinc transport out via antiport | H+ [extracellular space] + potassium [extracellular space] + Zinc [cytosol] ⇌ H+ [cytosol] + potassium [cytosol] + Zinc [extracellular space] | several | - | HMPREF9598_RS04785 | -
zinc transport via ABC system | ATP [cytosol] + H2O [cytosol] + Zinc [extracellular space] → ADP [cytosol] + H+ [cytosol] + phosphate [cytosol] + Zinc [cytosol] | several | 3.6.3.5 | (HMPREF9598_RS07675 or HMPREF9598_RS10475) and HMPREF9598_RS07665 and (HMPREF9598_RS10485 or HMPREF9598_RS07655) | -
transport of D-Glucuronate CD6168 Glucuronide | CD6168 Glucuronide [extracellular space] → CD6168 Glucuronide [cytosol] | several | - | 765100.3.1829_58.peg | -
beta-glucuronidase reaction product export CD6168 | CD6168 [cytosol] → CD6168 [extracellular space] | several | - | - | -
cellobiose transport via PEPPyr PTS | cellobiose [extracellular space] + Phosphoenolpyruvate [cytosol] → 6-Phospho-beta-D-glucosyl-(1,4)-D-glucose [cytosol] + Pyruvate [cytosol] | several | - | HMPREF9598_RS05190 and HMPREF9598_RS05185 | -
L-cysteinylglycine transport via ABC system | ATP [cytosol] + L-cysteinylglycine [extracellular space] + H2O [cytosol] → ADP [cytosol] + L-cysteinylglycine [cytosol] + H+ [cytosol] + phosphate [cytosol] | several | - | HMPREF9598_RS08110 or (HMPREF9598_RS08115 or HMPREF9598_RS04555) or HMPREF9598_RS10675 or HMPREF9598_RS08130 | -
transport of D-Glucuronate Chloramphenicol 3-Glucuronide | Chloramphenicol 3-Glucuronide [extracellular space] → Chloramphenicol 3-Glucuronide [cytosol] | several | - | 765100.3.1829_58.peg | -
beta-glucuronidase reaction product export Chloramphenicol | Chloramphenicol [cytosol] → Chloramphenicol [extracellular space] | several | - | - | -
transport of D-Glucuronate Carboxycelecoxib Glucuronide | Carboxycelecoxib Glucuronide [extracellular space] → Carboxycelecoxib Glucuronide [cytosol] | several | - | 765100.3.1829_58.peg | -
beta-glucuronidase reaction product export Carboxycelecoxib | Carboxycelecoxib [cytosol] → Carboxycelecoxib [extracellular space] | several | - | - | -
transport of D-Glucuronate Celecoxib Glucuronide | Celecoxib Glucuronide [extracellular space] → Celecoxib Glucuronide [cytosol] | several | - | 765100.3.1829_58.peg | -
beta-glucuronidase reaction product export Celecoxib | Celecoxib [cytosol] → Celecoxib [extracellular space] | several | - | - | -
beta-glucuronidase reaction product export Clopidogrel Carboxylic Acid | Clopidogrel Carboxylic Acid [cytosol] → Clopidogrel Carboxylic Acid [extracellular space] | several | - | - | -
transport of D-Glucuronate Clopidogrel Acyl-Beta-D-Glucuronide | Clopidogrel Acyl-Beta-D-Glucuronide [extracellular space] → Clopidogrel Acyl-Beta-D-Glucuronide [cytosol] | several | - | 765100.3.1829_58.peg | -
CO2 Transporter via Diffusion | CO2 [extracellular space] ⇌ CO2 [cytosol] | several | - | - | -
cobalt transport in/out via permease (no H+) | Co2+ [cytosol] ⇌ Co2+ [extracellular space] | several | - | HMPREF9598_RS03225 | -
beta-glucuronidase reaction product export cerivastatin-M1 | cerivastatin-M1 [cytosol] → cerivastatin-M1 [extracellular space] | several | - | - | -
beta-glucuronidase reaction product export cerivastatin-M23 | cerivastatin-M23 [cytosol] → cerivastatin-M23 [extracellular space] | several | - | - | -
cytosine transport inout via proton symporter | cytosine [extracellular space] + H+ [extracellular space] ⇌ cytosine [cytosol] + H+ [cytosol] | several | - | (WP_002524519.1 and unknown gene) or HMPREF9598_RS09185 | -
transport of D-Glucuronate cerivastatin-M1-glucuronide | cerivastatin-M1-glucuronide [extracellular space] → cerivastatin-M1-glucuronide [cytosol] | several | - | 765100.3.1829_58.peg | -